One subsystem of KBase model GCF_000012985.1, a genome-scale metabolic model of Hahella chejuensis KCTC 2396: 15 reactions and 23 genes.
The model file names no subsystems; reactions are grouped by the subsystem or pathway that their identifiers have in BiGG, VMH, KEGG or MetaCyc, so a group may be only a fragment of its pathway.

- 2-Oxoglutarate + L-histidinol-phosphate <=> L-Glutamate + imidazole acetol-phosphate in the cytosol. 5-Amino-2-oxopentanoate:2-oxoglutarate aminotransferase (EC 2.6.1.9), encoded by HCH_RS23820.
- L-Glutamate + Formamide => H2O + N-Formimino-L-glutamate in the cytosol. N-Formimino-L-glutamate formiminohydrolase (EC 3.5.3.8), encoded by HCH_RS16250 and HCH_RS18585.
- ATP + PRPP => PPi + H+ + Phosphoribosyl-ATP in the cytosol. 1-(5-phospho-D-ribosyl)-ATP:diphosphate phospho-alpha-D-ribosyl-transferase (EC 2.4.2.17), encoded by HCH_RS23830 or HCH_RS24150.
- H2O + Phosphoribosyl-ATP => PPi + 2 H+ + Phosphoribosyl-AMP in the cytosol. Phosphoribosyl-ATP pyrophosphohydrolase (EC 3.6.1.31), encoded by HCH_RS07700 and HCH_RS04865 and HCH_RS04860.
- H2O + Phosphoribosyl-AMP <=> phosphoribosylformiminoaicar-phosphate in the cytosol. 1-(5-phospho-D-ribosyl)-AMP 1,6-hydrolase (EC 3.5.4.19), encoded by HCH_RS07700 and HCH_RS04865 and HCH_RS04860.
- H+ + phosphoribosylformiminoaicar-phosphate <=> phosphoribulosylformimino-AICAR-phosphate in the cytosol. N-(5'-Phospho-D-ribosylformimino)-5-amino-1- (5''-phospho-D-ribosyl)-4-imidazolecarboxamide ketol-isomerase (EC 5.3.1.16), encoded by HCH_RS06065.
- L-Glutamine + phosphoribulosylformimino-AICAR-phosphate => L-Glutamate + 2 H+ + D-erythro-imidazol-glycerol-phosphate + AICAR in the cytosol. Imidazole-glycerol-3-phosphate synthase (EC 2.4.2.-, 4.1.3.-, 4.3.2.10), encoded by HCH_RS06070 and HCH_RS06060.
- D-erythro-imidazol-glycerol-phosphate => H2O + imidazole acetol-phosphate in the cytosol. D-erythro-1-(Imidazol-4-yl)glycerol 3-phosphate hydro-lyase (EC 4.2.1.19), encoded by HCH_RS06055.
- H2O + L-histidinol-phosphate => Phosphate + L-Histidinol in the cytosol. L-Histidinol-phosphate phosphohydrolase (EC 3.1.3.15), encoded by HCH_RS00090.
- NAD + L-Histidinol <=> NADH + H+ + L-Histidinal in the cytosol. L-Histidinol:NAD+ oxidoreductase (EC 1.1.1.23), encoded by HCH_RS23825.
- H2O + NAD + L-Histidinal => NADH + 2 H+ + L-Histidine in the cytosol. L-Histidinal:NAD+ oxidoreductase (EC 1.1.1.23), encoded by HCH_RS23825.
- L-Histidine => NH3 + Urocanate in the cytosol. L-histidine ammonia-lyase (urocanate-forming) (EC 4.3.1.3), encoded by HCH_RS18595.
- H+ + 4-Imidazolone-5-propanoate <=> H2O + Urocanate in the cytosol. 4,5-Dihydro-4-oxo-5-imidazolepropanoate hydro-lyase (EC 4.2.1.49), encoded by HCH_RS18590.
- H2O + H+ + 4-Imidazolone-5-propanoate => N-Formimino-L-glutamate in the cytosol. 4-imidazolone-5-propanoate amidohydrolase (EC 3.5.2.7), encoded by HCH_RS18580.
- H2O + NAD + Imidazole acetaldehyde => NADH + 2 H+ + 4-Imidazoleacetate in the cytosol. Imidazole acetaldehyde:NAD+ oxidoreductase (EC 1.2.1.3), encoded by HCH_RS03285 and HCH_RS04570 and HCH_RS08385 and HCH_RS14225 and HCH_RS28505 and HCH_RS28365.

Subsystem: Histidine metabolism